Metabolic pathways - Shewanella avicenniae (part 3 of 7)
KEGG pathway savi01100
Organism: Shewanella avicenniae (Prokaryotes > Bacteria > other Gammaproteobacteria > Shewanella)
Projected from a reference pathway through KEGG orthologs, so not all of it need apply to this organism.
Only part of this genome's gene assignments is listed here.

[Pyridoxal phosphate biosynthesis, erythrose-4P => pyridoxal-P (module M00124, complete in this genome)]
4) O-Phospho-4-hydroxy-L-threonine <=> 2-Amino-3-oxo-4-phosphonooxybutyrate. O-Phospho-4-hydroxy-L-threonine + NAD+ <=> 2-Amino-3-oxo-4-phosphonooxybutyrate + NADH + H+ (R05681, EC 1.1.1.262). Catalysed by 4-hydroxythreonine-4-phosphate dehydrogenase: pdxA (JYB87_14990).
5) 2-Amino-3-oxo-4-phosphonooxybutyrate <=> 3-Amino-2-oxopropyl phosphate. 2-Amino-3-oxo-4-phosphonooxybutyrate <=> 3-Amino-2-oxopropyl phosphate + CO2 (R07406, EC 1.1.1.262). Catalysed by 4-hydroxythreonine-4-phosphate dehydrogenase: pdxA.
6) 3-Amino-2-oxopropyl phosphate <=> Pyridoxine phosphate. 3-Amino-2-oxopropyl phosphate + 1-Deoxy-D-xylulose 5-phosphate <=> Pyridoxine phosphate + Orthophosphate + 2 H2O (R05838, EC 2.6.99.2). Catalysed by pyridoxine 5-phosphate synthase: pdxJ (JYB87_05620).
7) Pyridoxine phosphate <=> Pyridoxal phosphate. Pyridoxine phosphate + Oxygen <=> Hydrogen peroxide + Pyridoxal phosphate (R00278, EC 1.4.3.5). Catalysed by pyridoxamine 5'-phosphate oxidase: pdxH (JYB87_09765).

[Pyrimidine deoxyribonucleotide biosynthesis, UDP => dTTP (module M00938, complete in this genome)]
1) UDP <=> dUDP. Reaction R02018 (nrdA, nrdB), as in step 7 of module M00053.
2) dUDP <=> dUTP. Reaction R02331 (ndk), as in step 8 of module M00053.
3) dUTP <=> dUMP. dUTP + H2O <=> dUMP + Diphosphate (R02100, EC 3.6.1.23). Catalysed by dUTP diphosphatase: dut (JYB87_01550).
4) dUMP <=> dTMP. dUMP + 5,10-Methylenetetrahydrofolate <=> Dihydrofolate + dTMP (R02101, EC 2.1.1.45). Catalysed by thymidylate synthase: thyA (JYB87_05540).
5) dTMP <=> dTDP. ATP + dTMP <=> ADP + dTDP (R02094, EC 2.7.4.9). Catalysed by dTMP kinase: JYB87_10310.
6) dTDP <=> dTTP. ATP + dTDP <=> ADP + dTTP (R02093, EC 2.7.4.6). Catalysed by nucleoside-diphosphate kinase: ndk.

[Ornithine biosynthesis, glutamate => ornithine (module M00028, complete in this genome)]
1) L-Glutamate <=> N-Acetyl-L-glutamate. Acetyl-CoA + L-Glutamate <=> CoA + N-Acetyl-L-glutamate (R00259, EC 2.3.1.1). Catalysed by amino-acid N-acetyltransferase: argA (JYB87_01575).
2) N-Acetyl-L-glutamate <=> N-Acetyl-L-glutamate 5-phosphate. ATP + N-Acetyl-L-glutamate <=> ADP + N-Acetyl-L-glutamate 5-phosphate (R02649, EC 2.7.2.8). Catalysed by acetylglutamate kinase: argB (JYB87_17185).
3) N-Acetyl-L-glutamate 5-phosphate <=> N-Acetyl-L-glutamate 5-semialdehyde. N-Acetyl-L-glutamate 5-semialdehyde + Orthophosphate + NADP+ <=> N-Acetyl-L-glutamate 5-phosphate + NADPH + H+ (R03443, EC 1.2.1.38). Catalysed by N-acetyl-gamma-glutamyl-phosphate reductase: argC (JYB87_17190).
4) N-Acetyl-L-glutamate 5-semialdehyde <=> N-Acetylornithine. N-Acetylornithine + 2-Oxoglutarate <=> N-Acetyl-L-glutamate 5-semialdehyde + L-Glutamate (R02283, EC 2.6.1.11). Catalysed by acetylornithine/N-succinyldiaminopimelate aminotransferase: JYB87_03595.
5) N-Acetylornithine <=> L-Ornithine. N-Acetylornithine + H2O <=> Acetate + L-Ornithine (R00669, EC 3.5.1.16). Catalysed by acetylornithine deacetylase: argE (JYB87_17195).

[Guanine ribonucleotide biosynthesis, IMP => GDP,GTP (module M00050, complete in this genome)]
1) IMP <=> Xanthosine 5'-phosphate. IMP + NAD+ + H2O <=> Xanthosine 5'-phosphate + NADH + H+ (R01130, EC 1.1.1.205). Catalysed by IMP dehydrogenase: guaB (JYB87_06365).
2) Xanthosine 5'-phosphate <=> GMP. ATP + Xanthosine 5'-phosphate + Ammonia <=> AMP + Diphosphate + GMP (R01230, EC 6.3.5.2). Catalysed by GMP synthase (glutamine-hydrolysing): guaA (JYB87_06370). Alternatively: ATP + Xanthosine 5'-phosphate + L-Glutamine + H2O <=> AMP + Diphosphate + GMP + L-Glutamate (R01231, EC 6.3.5.2). Catalysed by GMP synthase (glutamine-hydrolysing): guaA.
3) GMP <=> GDP. ATP + GMP <=> ADP + GDP (R00332, EC 2.7.4.8). Catalysed by guanylate kinase: gmk (JYB87_01390).
4) GDP <=> GTP. ATP + GDP <=> ADP + GTP (R00330, EC 2.7.4.6). Catalysed by nucleoside-diphosphate kinase: ndk.

[NAD biosynthesis, aspartate => quinolinate => NAD (module M00115, complete in this genome)]
1) L-Aspartate <=> Iminoaspartate. L-Aspartate + Oxygen <=> Iminoaspartate + Hydrogen peroxide (R00481, EC 1.4.3.16). Catalysed by L-aspartate oxidase: nadB (JYB87_05570).
2) Iminoaspartate <=> Quinolinate. Quinolinate + 2 H2O + Orthophosphate <=> Iminoaspartate + Glycerone phosphate (R04292, EC 2.5.1.72). Catalysed by quinolinate synthase: nadA (JYB87_09335).
3) Quinolinate <=> Nicotinate D-ribonucleotide. Nicotinate D-ribonucleotide + Diphosphate + CO2 <=> Quinolinate + 5-Phospho-alpha-D-ribose 1-diphosphate (R03348, EC 2.4.2.19). Catalysed by nicotinate-nucleotide pyrophosphorylase (carboxylating): nadC (JYB87_01805).
4) Nicotinate D-ribonucleotide <=> Deamino-NAD+. ATP + Nicotinate D-ribonucleotide <=> Diphosphate + Deamino-NAD+ (R03005, EC 2.7.7.18). Catalysed by nicotinate-nucleotide adenylyltransferase: nadD (JYB87_04975).
5) Deamino-NAD+ <=> NAD+. ATP + Deamino-NAD+ + Ammonia <=> AMP + Diphosphate + NAD+ (R00189, EC 6.3.1.5). Catalysed by NAD+ synthase: nadE (JYB87_07815).

[Biotin biosynthesis, pimeloyl-ACP/CoA => biotin (module M00123, complete in this genome)]
1) Pimeloyl-[acyl-carrier protein] <=> 8-Amino-7-oxononanoate. Pimeloyl-[acyl-carrier protein] + L-Alanine <=> 8-Amino-7-oxononanoate + Acyl-carrier protein + CO2 (R10124, EC 2.3.1.47). Catalysed by 8-amino-7-oxononanoate synthase: JYB87_11425.
2) New starting compound: Pimeloyl-CoA <=> 8-Amino-7-oxononanoate. Pimeloyl-CoA + L-Alanine <=> 8-Amino-7-oxononanoate + CoA + CO2 (R03210, EC 2.3.1.47). Catalysed by 8-amino-7-oxononanoate synthase: JYB87_11425.
3) 8-Amino-7-oxononanoate <=> 7,8-Diaminononanoate. S-Adenosyl-L-methionine + 8-Amino-7-oxononanoate <=> S-Adenosyl-4-methylthio-2-oxobutanoate + 7,8-Diaminononanoate (R03231, EC 2.6.1.62). Catalysed by adenosylmethionine---8-amino-7-oxononanoate aminotransferase: bioA (JYB87_11435).
4) 7,8-Diaminononanoate <=> Dethiobiotin. ATP + 7,8-Diaminononanoate + CO2 <=> ADP + Orthophosphate + Dethiobiotin (R03182, EC 6.3.3.3). Catalysed by dethiobiotin synthetase: bioD (JYB87_11415).
5) Dethiobiotin <=> Biotin. Dethiobiotin + Sulfur donor + 2 S-Adenosyl-L-methionine + 2 e- + 2 H+ <=> Biotin + 2 L-Methionine + 2 5'-Deoxyadenosine (R01078, EC 2.8.1.6). Catalysed by biotin synthase: bioB (JYB87_11430).

[CDP-Abe biosynthesis, Glc-1P => CDP-Abe (module M01030, complete in this genome)]
1) D-Glucose 1-phosphate <=> CDP-glucose. CTP + D-Glucose 1-phosphate <=> Diphosphate + CDP-glucose (R00956, EC 2.7.7.33). Catalysed by glucose-1-phosphate cytidylyltransferase: rfbF (JYB87_13155).
2) CDP-glucose <=> CDP-4-dehydro-6-deoxy-D-glucose. CDP-glucose <=> CDP-4-dehydro-6-deoxy-D-glucose + H2O (R02426, EC 4.2.1.45). Catalysed by CDP-glucose 4,6-dehydratase: rfbG (JYB87_13150).
3) CDP-4-dehydro-6-deoxy-D-glucose <=> CDP-4-dehydro-3,6-dideoxy-D-glucose. CDP-4-dehydro-3,6-dideoxy-D-glucose + NAD+ + H2O <=> CDP-4-dehydro-6-deoxy-D-glucose + NADH + H+ (R03391, EC 1.17.1.1). Catalysed by CDP-4-dehydro-6-deoxyglucose reductase, E3: JYB87_13160; CDP-4-dehydro-6-deoxyglucose reductase, E1: rfbH (JYB87_13145). Alternatively: CDP-4-dehydro-3,6-dideoxy-D-glucose + NADP+ + H2O <=> CDP-4-dehydro-6-deoxy-D-glucose + NADPH + H+ (R03392, EC 1.17.1.1). Catalysed by CDP-4-dehydro-6-deoxyglucose reductase, E3: JYB87_13160; CDP-4-dehydro-6-deoxyglucose reductase, E1: rfbH.
4) CDP-4-dehydro-3,6-dideoxy-D-glucose <=> CDP-abequose. CDP-4-dehydro-3,6-dideoxy-D-glucose + NADPH + H+ <=> CDP-abequose + NADP+ (R08711, EC 1.1.1.341). Catalysed by CDP-abequose synthase: JYB87_13140.

[Leucine degradation, leucine => acetoacetate + acetyl-CoA (module M00036, complete in this genome)]
1) L-Leucine <=> 4-Methyl-2-oxopentanoate. L-Leucine + 2-Oxoglutarate <=> 4-Methyl-2-oxopentanoate + L-Glutamate (R01090, EC 2.6.1.42). Catalysed by branched-chain amino acid aminotransferase: JYB87_16785.
2) 4-Methyl-2-oxopentanoate + Enzyme N6-(lipoyl)lysine => [Dihydrolipoyllysine-residue (2-methylpropanoyl)transferase] S-(3-methylbutanoyl)dihydrolipoyllysine. Reaction R07601 then R07602.
3) [Dihydrolipoyllysine-residue (2-methylpropanoyl)transferase] S-(3-methylbutanoyl)dihydrolipoyllysine <=> 3-Methylbutanoyl-CoA + Enzyme N6-(dihydrolipoyl)lysine. 3-Methylbutanoyl-CoA + Enzyme N6-(dihydrolipoyl)lysine <=> CoA + [Dihydrolipoyllysine-residue (2-methylpropanoyl)transferase] S-(3-methylbutanoyl)dihydrolipoyllysine (R04097, EC 2.3.1.168). Catalysed by 2-oxoisovalerate dehydrogenase E2 component (dihydrolipoyl transacylase): JYB87_09340.
4) Enzyme N6-(dihydrolipoyl)lysine <=> Enzyme N6-(lipoyl)lysine. Reaction R07618 (lpdA), as in step 6 of module M00009.
5) From the product of step 3: 3-Methylbutanoyl-CoA <=> 3-Methylcrotonyl-CoA. Reaction R04095.
6) 3-Methylcrotonyl-CoA <=> 3-Methylglutaconyl-CoA. ATP + 3-Methylcrotonyl-CoA + HCO3- <=> ADP + Orthophosphate + 3-Methylglutaconyl-CoA (R04138, EC 6.4.1.4). Catalysed by 3-methylcrotonyl-CoA carboxylase beta subunit: JYB87_13545.
7) 3-Methylglutaconyl-CoA <=> (S)-3-Hydroxy-3-methylglutaryl-CoA. Reaction R02085.
8) (S)-3-Hydroxy-3-methylglutaryl-CoA <=> Acetoacetate. Reaction R01360.

[C1-unit interconversion, prokaryotes (module M00140, complete in this genome)]
1) Tetrahydrofolate <=> 5,10-Methylenetetrahydrofolate. 5,10-Methylenetetrahydrofolate + Glycine + H2O <=> Tetrahydrofolate + L-Serine (R00945, EC 2.1.2.1). Catalysed by glycine hydroxymethyltransferase: JYB87_13820.
2) 5,10-Methylenetetrahydrofolate <=> 5,10-Methenyltetrahydrofolate. 5,10-Methylenetetrahydrofolate + NADP+ <=> 5,10-Methenyltetrahydrofolate + NADPH (R01220, EC 1.5.1.5). Catalysed by methylenetetrahydrofolate dehydrogenase (NADP+) / methenyltetrahydrofolate cyclohydrolase: folD (JYB87_06630).
3) 5,10-Methenyltetrahydrofolate <=> 10-Formyltetrahydrofolate. 5,10-Methenyltetrahydrofolate + H2O <=> 10-Formyltetrahydrofolate + H+ (R01655, EC 3.5.4.9). Catalysed by methylenetetrahydrofolate dehydrogenase (NADP+) / methenyltetrahydrofolate cyclohydrolase: folD.
4) 10-Formyltetrahydrofolate <=> Tetrahydrofolate. Tetrahydrofolate + Formate + ATP <=> ADP + Orthophosphate + 10-Formyltetrahydrofolate (R00943, EC 6.3.4.3). Catalysed by formate--tetrahydrofolate ligase: JYB87_16610.

[Glycolysis, core module involving three-carbon compounds (module M00002, complete in this genome)]
1) Glycerone phosphate <=> D-Glyceraldehyde 3-phosphate. D-Glyceraldehyde 3-phosphate <=> Glycerone phosphate (R01015, EC 5.3.1.1). Catalysed by triosephosphate isomerase (TIM): JYB87_04490.
2) D-Glyceraldehyde 3-phosphate <=> 3-Phospho-D-glyceroyl phosphate. Reaction R01061 or R01063.
3) 3-Phospho-D-glyceroyl phosphate <=> 3-Phospho-D-glycerate. Reaction R01512.
4) 3-Phospho-D-glycerate <=> 2-Phospho-D-glycerate. 2-Phospho-D-glycerate <=> 3-Phospho-D-glycerate (R01518, EC 5.4.2.12). Catalysed by 2,3-bisphosphoglycerate-independent phosphoglycerate mutase: JYB87_00210.
5) 2-Phospho-D-glycerate <=> Phosphoenolpyruvate. 2-Phospho-D-glycerate <=> Phosphoenolpyruvate + H2O (R00658, EC 4.2.1.11). Catalysed by enolase 1/2/3: eno (JYB87_05895).
6) Phosphoenolpyruvate <=> Pyruvate. ATP + Pyruvate <=> ADP + Phosphoenolpyruvate (R00200, EC 2.7.1.40). Catalysed by pyruvate kinase: pyk (JYB87_08085).

[Coenzyme A biosynthesis, pantothenate => CoA (module M00120, complete in this genome)]
1) Pantothenate <=> D-4'-Phosphopantothenate. Reaction R03018.
2) D-4'-Phosphopantothenate <=> (R)-4'-Phosphopantothenoyl-L-cysteine. CTP + D-4'-Phosphopantothenate + L-Cysteine <=> CMP + Diphosphate + (R)-4'-Phosphopantothenoyl-L-cysteine (R04231, EC 6.3.2.5). Catalysed by phosphopantothenoylcysteine decarboxylase / phosphopantothenate---cysteine ligase: coaBC (JYB87_01555).
3) (R)-4'-Phosphopantothenoyl-L-cysteine <=> Pantetheine 4'-phosphate. (R)-4'-Phosphopantothenoyl-L-cysteine <=> Pantetheine 4'-phosphate + CO2 (R03269, EC 4.1.1.36). Catalysed by phosphopantothenoylcysteine decarboxylase / phosphopantothenate---cysteine ligase: coaBC.
4) Pantetheine 4'-phosphate <=> Dephospho-CoA. ATP + Pantetheine 4'-phosphate <=> Diphosphate + Dephospho-CoA (R03035, EC 2.7.7.3). Catalysed by pantetheine-phosphate adenylyltransferase: coaD (JYB87_18250).
5) Dephospho-CoA <=> CoA. ATP + Dephospho-CoA <=> ADP + CoA (R00130, EC 2.7.1.24). Catalysed by dephospho-CoA kinase: coaE (JYB87_01780).

[Glycine cleavage system (module M00621, complete in this genome)]
1) Glycine + Lipoylprotein <=> [Protein]-S8-aminomethyldihydrolipoyllysine + CO2 (R03425, EC 1.4.4.2). Catalysed by glycine cleavage system P protein (glycine dehydrogenase): gcvP (JYB87_04175).
2) [Protein]-S8-aminomethyldihydrolipoyllysine + Tetrahydrofolate <=> Dihydrolipoylprotein + 5,10-Methylenetetrahydrofolate + Ammonia (R04125, EC 2.1.2.10). Catalysed by glycine cleavage system T protein (aminomethyltransferase): gcvT (JYB87_04165).
3) Dihydrolipoylprotein <=> Lipoylprotein. Dihydrolipoylprotein + NAD+ <=> Lipoylprotein + NADH + H+ (R03815, EC 1.8.1.4). Catalysed by dihydrolipoyl dehydrogenase: lpdA.
4) From the substrate of step 2: Glycine + Tetrahydrofolate <=> Ammonia + 5,10-Methylenetetrahydrofolate. Glycine + Tetrahydrofolate + NAD+ <=> 5,10-Methylenetetrahydrofolate + Ammonia + CO2 + NADH + H+ (R01221, EC 1.4.1.27). Catalysed by glycine cleavage system P protein (glycine dehydrogenase): gcvP; dihydrolipoyl dehydrogenase: lpdA; glycine cleavage system T protein (aminomethyltransferase): gcvT; glycine cleavage system H protein: gcvH (JYB87_04170).

[Galactose degradation, Leloir pathway, galactose => alpha-D-glucose-1P (module M00632, complete in this genome)]
1) D-Galactose <=> alpha-D-Galactose (R10619, EC 5.1.3.3). Catalysed by aldose 1-epimerase: JYB87_14605, JYB87_15600.
2) alpha-D-Galactose <=> alpha-D-Galactose 1-phosphate. ATP + alpha-D-Galactose <=> ADP + alpha-D-Galactose 1-phosphate (R01092, EC 2.7.1.6). Catalysed by galactokinase: galK (JYB87_12900), galK (JYB87_14600).
3) alpha-D-Galactose 1-phosphate + UDP-glucose <=> UDP-alpha-D-galactose + D-Glucose 1-phosphate. UDP-glucose + alpha-D-Galactose 1-phosphate <=> D-Glucose 1-phosphate + UDP-alpha-D-galactose (R00955, EC 2.7.7.12). Catalysed by UDPglucose--hexose-1-phosphate uridylyltransferase: JYB87_07260, JYB87_12905.
4) UDP-alpha-D-galactose <=> UDP-glucose. UDP-glucose <=> UDP-alpha-D-galactose (R00291, EC 5.1.3.2). Catalysed by UDP-glucose 4-epimerase: galE (JYB87_12535).

[Leucine biosynthesis, 2-oxoisovalerate => 2-oxoisocaproate (module M00432, complete in this genome)]
1) 3-Methyl-2-oxobutanoic acid + Acetyl-CoA <=> alpha-Isopropylmalate. alpha-Isopropylmalate + CoA <=> Acetyl-CoA + 3-Methyl-2-oxobutanoic acid + H2O (R01213, EC 2.3.3.13). Catalysed by 2-isopropylmalate synthase: leuA (JYB87_01600).
2) alpha-Isopropylmalate => (2R,3S)-3-Isopropylmalate. alpha-Isopropylmalate <=> 2-Isopropylmaleate + H2O (R03968, EC 4.2.1.33). Catalysed by 3-isopropylmalate/(R)-2-methylmalate dehydratase large subunit: leuC (JYB87_01610); 3-isopropylmalate/(R)-2-methylmalate dehydratase small subunit: leuD (JYB87_01615). Then: (2R,3S)-3-Isopropylmalate <=> 2-Isopropylmaleate + H2O (R04001, EC 4.2.1.33). Catalysed by 3-isopropylmalate/(R)-2-methylmalate dehydratase large subunit: leuC; 3-isopropylmalate/(R)-2-methylmalate dehydratase small subunit: leuD.
3) (2R,3S)-3-Isopropylmalate <=> 4-Methyl-2-oxopentanoate. (2R,3S)-3-Isopropylmalate + NAD+ <=> (2S)-2-Isopropyl-3-oxosuccinate + NADH + H+ (R04426, EC 1.1.1.85). Catalysed by 3-isopropylmalate dehydrogenase: leuB (JYB87_01605). Then: 4-Methyl-2-oxopentanoate + CO2 <=> (2S)-2-Isopropyl-3-oxosuccinate (R01652). Non-enzymatic.

[dTDP-L-Rha biosynthesis, Glc-1P => dTDP-L-Rha (module M00793, complete in this genome)]
1) D-Glucose 1-phosphate <=> dTDP-glucose. dTTP + D-Glucose 1-phosphate <=> Diphosphate + dTDP-glucose (R02328, EC 2.7.7.24). Catalysed by glucose-1-phosphate thymidylyltransferase: rfbA (JYB87_13075).
2) dTDP-glucose <=> dTDP-4-oxo-6-deoxy-D-glucose. dTDP-glucose <=> dTDP-4-oxo-6-deoxy-D-glucose + H2O (R06513, EC 4.2.1.46). Catalysed by dTDP-glucose 4,6-dehydratase: rfbB (JYB87_13065).
3) dTDP-4-oxo-6-deoxy-D-glucose <=> dTDP-4-dehydro-beta-L-rhamnose (R06514, EC 5.1.3.13). Catalysed by dTDP-4-dehydrorhamnose 3,5-epimerase: rfbC (JYB87_13070).
4) dTDP-4-dehydro-beta-L-rhamnose <=> dTDP-L-rhamnose. dTDP-L-rhamnose + NADP+ <=> dTDP-4-dehydro-beta-L-rhamnose + NADPH + H+ (R02777, EC 1.1.1.133). Catalysed by dTDP-4-dehydrorhamnose reductase: rfbD (JYB87_13080).

[Lipoic acid biosynthesis, plants and bacteria, octanoyl-ACP => dihydrolipoyl-E2/H (module M00881, complete in this genome)]
1) Octanoyl-[acp] <=> [Lipoyl-carrier protein E2]-N6-octanoyl-L-lysine. Octanoyl-[acp] + Lipoyl-carrier protein E2 <=> [Lipoyl-carrier protein E2]-N6-octanoyl-L-lysine + Acyl-carrier protein (R12427, EC 2.3.1.181). Catalysed by lipoyl(octanoyl) transferase: lipB (JYB87_04660).
2) [Lipoyl-carrier protein E2]-N6-octanoyl-L-lysine <=> Enzyme N6-(dihydrolipoyl)lysine. [Lipoyl-carrier protein E2]-N6-octanoyl-L-lysine + [Fe-S] cluster scaffold protein carrying a [4Fe-4S]2+ cluster + 2 S-Adenosyl-L-methionine + 2 Reduced [2Fe-2S] ferredoxin + 8 H+ <=> Enzyme N6-(dihydrolipoyl)lysine + [Fe-S] cluster scaffold protein + 2 Hydrogen sulfide + 4 Fe2+ + 2 L-Methionine + 2 5'-Deoxyadenosine + 2 Oxidized [2Fe-2S] ferredoxin (R12423, EC 2.8.1.8). Catalysed by lipoyl synthase: lipA (JYB87_04655).
3) From the substrate of step 1: Octanoyl-[acp] <=> [Glycine cleavage system H]-N6-octanoyl-L-lysine. Octanoyl-[acp] + Glycine cleavage system H <=> [Glycine cleavage system H]-N6-octanoyl-L-lysine + Acyl-carrier protein (R12428, EC 2.3.1.181). Catalysed by lipoyl(octanoyl) transferase: lipB.
4) [Glycine cleavage system H]-N6-octanoyl-L-lysine <=> Dihydrolipoylprotein. [Glycine cleavage system H]-N6-octanoyl-L-lysine + [Fe-S] cluster scaffold protein carrying a [4Fe-4S]2+ cluster + 2 S-Adenosyl-L-methionine + 2 Reduced [2Fe-2S] ferredoxin + 8 H+ <=> Dihydrolipoylprotein + [Fe-S] cluster scaffold protein + 2 Hydrogen sulfide + 4 Fe2+ + 2 L-Methionine + 2 5'-Deoxyadenosine + 2 Oxidized [2Fe-2S] ferredoxin (R12424, EC 2.8.1.8). Catalysed by lipoyl synthase: lipA.

[UDP-MurNAc biosynthesis, anhMurNAc => UDP-MurNAc (module M00996, complete in this genome)]
1) 1,6-Anhydro-N-acetyl-beta-muramate <=> N-Acetylmuramic acid 6-phosphate. ATP + 1,6-Anhydro-N-acetyl-beta-muramate + H2O <=> ADP + N-Acetylmuramic acid 6-phosphate (R12755, EC 2.7.1.170). Catalysed by anhydro-N-acetylmuramic acid kinase: JYB87_05445.
2) N-Acetylmuramic acid 6-phosphate <=> N-Acetylmuramate. N-Acetylmuramic acid 6-phosphate + H2O <=> N-Acetylmuramate + Orthophosphate (R11785, EC 3.1.3.105). Catalysed by N-acetyl-D-muramate 6-phosphate phosphatase: JYB87_08470.
3) N-Acetylmuramate <=> N-Acetylmuramic acid alpha-1-phosphate. N-Acetylmuramate + ATP <=> N-Acetylmuramic acid alpha-1-phosphate + ADP (R11024, EC 2.7.1.221). Catalysed by N-acetylmuramate 1-kinase: JYB87_15005.
4) N-Acetylmuramic acid alpha-1-phosphate <=> UDP-N-acetylmuramate. N-Acetylmuramic acid alpha-1-phosphate + UTP <=> UDP-N-acetylmuramate + Diphosphate (R11025, EC 2.7.7.99). Catalysed by N-acetyl-alpha-D-muramate 1-phosphate uridylyltransferase: JYB87_15010.

[Serine biosynthesis, glycerate-3P => serine (module M00020, complete in this genome)]
1) 3-Phospho-D-glycerate <=> 3-Phosphonooxypyruvate. 3-Phospho-D-glycerate + NAD+ <=> 3-Phosphonooxypyruvate + NADH + H+ (R01513, EC 1.1.1.95). Catalysed by D-3-phosphoglycerate dehydrogenase / 2-oxoglutarate reductase: serA (JYB87_14460).
2) 3-Phosphonooxypyruvate <=> O-Phospho-L-serine. O-Phospho-L-serine + 2-Oxoglutarate <=> 3-Phosphonooxypyruvate + L-Glutamate (R04173, EC 2.6.1.52). Catalysed by phosphoserine aminotransferase: serC.
3) O-Phospho-L-serine <=> L-Serine. O-Phospho-L-serine + H2O <=> L-Serine + Orthophosphate (R00582, EC 3.1.3.3). Catalysed by phosphoserine phosphatase: serB (JYB87_14220).

[Phenylalanine biosynthesis, chorismate => phenylpyruvate => phenylalanine (module M00024, complete in this genome)]
1) Chorismate <=> Prephenate (R01715, EC 5.4.99.5). Catalysed by chorismate mutase / prephenate dehydratase: pheA (JYB87_05690); chorismate mutase / prephenate dehydrogenase: tyrA (JYB87_05670).
2) Prephenate <=> Phenylpyruvate. Prephenate <=> Phenylpyruvate + H2O + CO2 (R01373, EC 4.2.1.51). Catalysed by chorismate mutase / prephenate dehydratase: pheA.
3) Phenylpyruvate <=> L-Phenylalanine. L-Phenylalanine + 2-Oxoglutarate <=> Phenylpyruvate + L-Glutamate (R00694, EC 2.6.1.1, 2.6.1.57, 2.6.1.9). Catalysed by aspartate aminotransferase: JYB87_08490; histidinol-phosphate aminotransferase: JYB87_04885, JYB87_10185; aromatic-amino-acid transaminase: JYB87_08800.

[Tyrosine biosynthesis, chorismate => HPP => tyrosine (module M00025, complete in this genome)]
1) Chorismate <=> Prephenate. Reaction R01715 (pheA, tyrA), as in step 1 of module M00024.
2) Prephenate <=> 3-(4-Hydroxyphenyl)pyruvate. Prephenate + NAD+ <=> 3-(4-Hydroxyphenyl)pyruvate + CO2 + NADH + H+ (R01728, EC 1.3.1.12). Catalysed by chorismate mutase / prephenate dehydrogenase: tyrA.
3) 3-(4-Hydroxyphenyl)pyruvate <=> L-Tyrosine. L-Tyrosine + 2-Oxoglutarate <=> 3-(4-Hydroxyphenyl)pyruvate + L-Glutamate (R00734, EC 2.6.1.1, 2.6.1.57, 2.6.1.9). Catalysed by aspartate aminotransferase: JYB87_08490; histidinol-phosphate aminotransferase: JYB87_04885, JYB87_10185; aromatic-amino-acid transaminase: JYB87_08800.

[Adenine ribonucleotide biosynthesis, IMP => ADP,ATP (module M00049, complete in this genome)]
1) IMP <=> N6-(1,2-Dicarboxyethyl)-AMP. Reaction R01135.
2) N6-(1,2-Dicarboxyethyl)-AMP <=> AMP. N6-(1,2-Dicarboxyethyl)-AMP <=> Fumarate + AMP (R01083, EC 4.3.2.2). Catalysed by adenylosuccinate lyase: purB.
3) AMP <=> ADP. ATP + AMP <=> 2 ADP (R00127, EC 2.7.4.3). Catalysed by adenylate kinase: adk (JYB87_11650).
4) ADP <=> ATP. ATP + NDP <=> ADP + Nucleoside triphosphate (R00331, EC 2.7.4.6). Catalysed by nucleoside-diphosphate kinase: ndk.

[CMP-KDO biosynthesis, ribulose-5P => CMP-KDO (module M00063, complete in this genome)]
1) D-Ribulose 5-phosphate <=> D-Arabinose 5-phosphate. Reaction R01530.
2) D-Arabinose 5-phosphate <=> 3-Deoxy-D-manno-octulosonate 8-phosphate. 3-Deoxy-D-manno-octulosonate 8-phosphate + Orthophosphate <=> Phosphoenolpyruvate + D-Arabinose 5-phosphate + H2O (R03254, EC 2.5.1.55). Catalysed by 2-dehydro-3-deoxyphosphooctonate aldolase (KDO 8-P synthase): kdsA (JYB87_05125).
3) 3-Deoxy-D-manno-octulosonate 8-phosphate <=> 3-Deoxy-D-manno-octulosonate. 3-Deoxy-D-manno-octulosonate 8-phosphate + H2O <=> 3-Deoxy-D-manno-octulosonate + Orthophosphate (R03350, EC 3.1.3.45). Catalysed by 3-deoxy-D-manno-octulosonate 8-phosphate phosphatase (KDO 8-P phosphatase): kdsC (JYB87_02335).
4) 3-Deoxy-D-manno-octulosonate <=> CMP-3-deoxy-D-manno-octulosonate. CTP + 3-Deoxy-D-manno-octulosonate <=> Diphosphate + CMP-3-deoxy-D-manno-octulosonate (R03351, EC 2.7.7.38). Catalysed by 3-deoxy-manno-octulosonate cytidylyltransferase (CMP-KDO synthetase): kdsB (JYB87_09640).

[Histidine degradation, histidine => N-formiminoglutamate => glutamate (module M00045, complete in this genome)]
1) L-Histidine <=> Urocanate. L-Histidine <=> Urocanate + Ammonia (R01168, EC 4.3.1.3). Catalysed by histidine ammonia-lyase: JYB87_01310.
2) Urocanate <=> 4-Imidazolone-5-propanoate. 4-Imidazolone-5-propanoate <=> Urocanate + H2O (R02914, EC 4.2.1.49). Catalysed by urocanate hydratase: hutU (JYB87_17540).
3) 4-Imidazolone-5-propanoate <=> N-Formimino-L-glutamate. Reaction R02288.
4) N-Formimino-L-glutamate <=> N-Formyl-L-glutamate. Reaction R02286.
5) N-Formyl-L-glutamate <=> L-Glutamate. N-Formyl-L-glutamate + H2O <=> Formate + L-Glutamate (R00525, EC 3.5.1.68). Catalysed by N-formylglutamate deformylase: hutG (JYB87_17545).

[Assimilatory sulfate reduction, sulfate => H2S (module M00176, complete in this genome)]
1) Sulfate <=> Adenylyl sulfate. ATP + Sulfate <=> Diphosphate + Adenylyl sulfate (R00529, EC 2.7.7.4). Catalysed by sulfate adenylyltransferase subunit 1: cysN (JYB87_12880); sulfate adenylyltransferase subunit 2: cysD (JYB87_12885).
2) Adenylyl sulfate <=> 3'-Phosphoadenylyl sulfate. ATP + Adenylyl sulfate <=> ADP + 3'-Phosphoadenylyl sulfate (R00509, EC 2.7.1.25). Catalysed by adenylylsulfate kinase: cysC (JYB87_12875).
3) 3'-Phosphoadenylyl sulfate <=> Sulfite. Reaction R02021.
4) Sulfite <=> Hydrogen sulfide. Hydrogen sulfide + 3 NADP+ + 3 H2O <=> Sulfite + 3 NADPH + 3 H+ (R00858, EC 1.8.1.2). Catalysed by sulfite reductase (NADPH) hemoprotein beta-component: cysI (JYB87_03785).

[Dissimilatory nitrate reduction, nitrate => ammonia (module M00530, complete in this genome)]
1) Nitrate <=> Nitrite. Nitrite + Acceptor + H2O <=> Nitrate + Reduced acceptor (R00798, EC 1.7.99.-). Catalysed by nitrate reductase (cytochrome): napA (JYB87_03215). Alternatively: 2 Ferrocytochrome + Nitrate <=> 2 Ferricytochrome + Nitrite + H2O (R03071, EC 1.9.6.1). Catalysed by nitrate reductase (cytochrome): napA.
2) Nitrite <=> Ammonia. Ammonia + 3 NAD+ + 2 H2O <=> Nitrite + 3 NADH + 3 H+ (R00787, EC 1.7.1.15). Catalysed by nitrite reductase (NADH) large subunit: nirB (JYB87_11375); nitrite reductase (NADH) small subunit: nirD (JYB87_11370).

[Glycogen biosynthesis, glucose-1P => glycogen/starch (module M00854, complete in this genome)]
1) D-Glucose 1-phosphate <=> UDP-glucose. UTP + D-Glucose 1-phosphate <=> Diphosphate + UDP-glucose (R00289, EC 2.7.7.9). Catalysed by UTP--glucose-1-phosphate uridylyltransferase: galU (JYB87_12530).
2) UDP-glucose <=> Amylose. Reaction R00292.
3) From the substrate of step 1: D-Glucose 1-phosphate <=> ADP-glucose. ATP + D-Glucose 1-phosphate <=> Diphosphate + ADP-glucose (R00948, EC 2.7.7.27). Catalysed by glucose-1-phosphate adenylyltransferase: glgC (JYB87_14135).
4) ADP-glucose <=> Amylose. Reaction R02421.
5) Amylose <=> Starch (R02110, EC 2.4.1.18). Catalysed by 1,4-alpha-glucan branching enzyme: glgB (JYB87_14150).

[Cysteine biosynthesis, serine => cysteine (module M00021, complete in this genome)]
1) L-Serine <=> O-Acetyl-L-serine. L-Serine + Acetyl-CoA <=> O-Acetyl-L-serine + CoA (R00586, EC 2.3.1.30). Catalysed by serine O-acetyltransferase: cysE (JYB87_06445).
2) O-Acetyl-L-serine + Hydrogen sulfide <=> L-Cysteine. O-Acetyl-L-serine + Hydrogen sulfide <=> L-Cysteine + Acetate (R00897, EC 2.5.1.47). Catalysed by cysteine synthase: cysK (JYB87_07670).

[Glutathione biosynthesis, glutamate => glutathione (module M00118, complete in this genome)]
1) L-Glutamate <=> gamma-L-Glutamyl-L-cysteine. ATP + L-Glutamate + L-Cysteine <=> ADP + Orthophosphate + gamma-L-Glutamyl-L-cysteine (R00894, EC 6.3.2.2). Catalysed by glutamate---cysteine ligase: JYB87_06010.
2) gamma-L-Glutamyl-L-cysteine <=> Glutathione. ATP + gamma-L-Glutamyl-L-cysteine + Glycine <=> ADP + Orthophosphate + Glutathione (R00497, EC 6.3.2.3). Catalysed by glutathione synthase: gshB (JYB87_15450).

[Phosphate acetyltransferase-acetate kinase pathway, acetyl-CoA => acetate (module M00579, complete in this genome)]
1) Acetyl-CoA <=> Acetyl phosphate. Acetyl-CoA + Orthophosphate <=> CoA + Acetyl phosphate (R00230, EC 2.3.1.8). Catalysed by phosphate acetyltransferase: pta (JYB87_10915).
2) Acetyl phosphate <=> Acetate. ATP + Acetate <=> ADP + Acetyl phosphate (R00315, EC 2.7.2.1). Catalysed by acetate kinase: JYB87_10910.

[Phosphatidylethanolamine (PE) biosynthesis, PA => PS => PE (module M00093, complete in this genome)]
1) Phosphatidate <=> CDP-diacylglycerol. Reaction R01799.
2) CDP-diacylglycerol <=> Phosphatidylserine. CDP-diacylglycerol + L-Serine <=> CMP + Phosphatidylserine (R01800, EC 2.7.8.8). Catalysed by CDP-diacylglycerol---serine O-phosphatidyltransferase: pssA (JYB87_09415); CDP-diacylglycerol---serine O-phosphatidyltransferase: pssA (JYB87_15060).
3) Phosphatidylserine <=> Phosphatidylethanolamine. Phosphatidylserine <=> Phosphatidylethanolamine + CO2 (R02055, EC 4.1.1.65). Catalysed by phosphatidylserine decarboxylase: psd (JYB87_03460).

[Proline degradation, proline => glutamate (module M00970, complete in this genome)]
1) L-Proline <=> (S)-1-Pyrroline-5-carboxylate. L-Proline + Quinone <=> (S)-1-Pyrroline-5-carboxylate + Hydroquinone (R01253, EC 1.5.5.2). Catalysed by RHH-type transcriptional regulator, proline utilization regulon repressor / proline dehydrogenase / delta 1-pyrroline-5-carboxylate dehydrogenase: putA (JYB87_14865).
2) (S)-1-Pyrroline-5-carboxylate <=> L-Glutamate 5-semialdehyde. L-Glutamate 5-semialdehyde <=> (S)-1-Pyrroline-5-carboxylate + H2O (R03314). Non-enzymatic.
3) L-Glutamate 5-semialdehyde <=> L-Glutamate. L-Glutamate 5-semialdehyde + NADP+ + H2O <=> L-Glutamate + NADPH + H+ (R13148, EC 1.2.1.88). Catalysed by RHH-type transcriptional regulator, proline utilization regulon repressor / proline dehydrogenase / delta 1-pyrroline-5-carboxylate dehydrogenase: putA.

[UDP-GlcA/GalA biosynthesis, UDP-Glc => UDP-GlcA => UDP-GalA (module M00999, complete in this genome)]
1) UDP-glucose <=> UDP-glucuronate. UDP-glucose + H2O + 2 NAD+ <=> UDP-glucuronate + 2 NADH + 2 H+ (R00286, EC 1.1.1.22). Catalysed by UDPglucose 6-dehydrogenase: JYB87_12865.
2) UDP-glucuronate <=> UDP-D-galacturonate (R01385, EC 5.1.3.6). Catalysed by UDP-glucuronate 4-epimerase: JYB87_12860.

[Reductive citrate cycle (Arnon-Buchanan cycle) (module M00173, partly present)]
1) Acetyl-CoA <=> Pyruvate. Reaction R01196 or R10866.
2) Pyruvate <=> Phosphoenolpyruvate. ATP + Pyruvate + H2O <=> AMP + Phosphoenolpyruvate + Orthophosphate (R00199, EC 2.7.9.2). Catalysed by pyruvate, water dikinase: ppsA (JYB87_09685).
3) Phosphoenolpyruvate <=> Oxaloacetate. Orthophosphate + Oxaloacetate <=> H2O + Phosphoenolpyruvate + CO2 (R00345, EC 4.1.1.31). Catalysed by phosphoenolpyruvate carboxylase: ppc (JYB87_17200).
- Alternative to steps 2-3: Pyruvate <=> Oxaloacetate. ATP + Pyruvate + HCO3- <=> ADP + Orthophosphate + Oxaloacetate (R00344, EC 6.4.1.1). Catalysed by pyruvate carboxylase subunit A: JYB87_02955; pyruvate carboxylase subunit B: oadA (JYB87_02960).
4) Oxaloacetate <=> (S)-Malate. Reaction R00342 (mdh), as in step 10 of module M00009.
5) (S)-Malate <=> Fumarate. Reaction R01082 (JYB87_02935, JYB87_09450), as in step 9 of module M00009.
6) Fumarate <=> Succinate. Reaction R02164 (JYB87_16390, sdhA, JYB87_11470, sdhC, sdhD, frdA, JYB87_14760, frdC, frdD, JYB87_16385, JYB87_16395, JYB87_16400), as in step 8 of module M00009.
